Transport in an organism or community that the file does not name (part 1 of 2)
Subsystem of RXN0569 (YiannisVasilas/Project), a genome-scale metabolic model of an organism or community that the file does not name. It holds 450 reactions and 124 genes.
The model file names no subsystems; reactions are grouped by the subsystem or pathway that their identifiers have in BiGG, VMH, KEGG or MetaCyc, so a group may be only a fragment of its pathway.

reaction | equation | compartment | EC | gene rule | PMID
RXN0514: ubiquinol-cytochrome c reductase, iron-sulfur protein | 2 Ferricytochromec [cytosol] + 2 H [cytosol] + Ubiquinol [cytosol] <=> 2 Ferrocytochromec [cytosol] + 4 H [periplasm] + Ubiquinone [cytosol] | several | - | 82_23 | -
RXN0889: ABC L-aspartate transporter | ATP [cytosol] + H2O [cytosol] + L-Aspartate [periplasm] => ADP [cytosol] + L-Aspartate [cytosol] + H [cytosol] + Orthophosphate [cytosol] | several | - | - | -
nh4t: Ammonia transport via proton symport | 2 H [periplasm] + NH3 [periplasm] => 2 H [cytosol] + NH3 [cytosol] | several | - | - | -
n_MALt: ABC Maltose transporter | ATP [cytosol] + H2O [cytosol] + Maltose [periplasm] => ADP [cytosol] + H [cytosol] + Maltose [cytosol] + Orthophosphate [cytosol] | several | - | 141_10 or 113_20 or 111_129 or 111_124 or 98_3 or 82_20 or 80_40 or 8_15 or 110_39 or 71_49 or 50_2 or 112_16 or 106_2 or 127_2 or 69_69 or 131_69 or 65_13 or 130_11 or 16_12 or 130_58 or 69_18 or 73_37 or 109_84 or 15_2 or 80_28 or 79_37 or 69_72 or 84_29 or 113_46 or 118_17 or 111_185 or 83_54 or 112_107 or 65_29 or 111_25 or 137_17 or 71_68 or 112_142 or 112_189 or 113_106 or 115_11 or 113_76 or 83_48 or 111_56 or 81_6 or 83_9 or 122_3 or 120_6 or 127_143 or 132_57 or 109_25 or 111_57 or 109_21 or 112_29 or 129_52 | -
pit: ABC phosphate transporter | ATP [cytosol] + H2O [cytosol] + Orthophosphate [periplasm] => ADP [cytosol] + H [cytosol] + 2 Orthophosphate [cytosol] | several | - | - | -
cobalt2t: ABC Co2+ transporter | ATP [cytosol] + Co2 [periplasm] + H2O [cytosol] => ADP [cytosol] + Cobaltion [cytosol] + H [cytosol] + Orthophosphate [cytosol] | several | - | - | -
phemet: ABC heme exporter | ATP [cytosol] + H2O [cytosol] + Heme [cytosol] => ADP [cytosol] + H [cytosol] + Heme [periplasm] + Orthophosphate [cytosol] | several | - | - | -
phemep: heme transport via diffusion | Heme [extracellular] <=> Heme [periplasm] | several | - | - | -
h2ot: H2O transport via diffusion | H2O [cytosol] => H2O [periplasm] | several | - | - | -
ca2t: Sodium/Calcium antiporter (1:1) | Calcium [cytosol] + Sodium [periplasm] <=> Calcium [periplasm] + Sodium [cytosol] | several | - | - | -
ca2p: Calcium transport via diffusion | Calcium [extracellular] <=> Calcium [periplasm] | several | - | - | -
co2t: CO2 transport via diffusion | CO2 [periplasm] <=> CO2 [cytosol] | several | - | - | -
o2t: O2 transport via diffusion | Oxygen [periplasm] <=> Oxygen [cytosol] | several | - | - | -
arg__Lp: arginine transport via diffusion | L-Arginine [extracellular] <=> L-Arginine [periplasm] | several | - | - | -
arg__Lt: ABC L-arginine transporter | L-Arginine [periplasm] + ATP [cytosol] + H2O [cytosol] => ADP [cytosol] + L-Arginine [cytosol] + H [cytosol] + Orthophosphate [cytosol] | several | - | - | -
his__Lp: histidine transport via diffusion | L-Histidine [extracellular] <=> L-Histidine [periplasm] | several | - | - | -
his__Lt: ABC L-histidine transporter | ATP [cytosol] + H2O [cytosol] + L-Histidine [periplasm] => ADP [cytosol] + H [cytosol] + L-Histidine [cytosol] + Orthophosphate [cytosol] | several | - | - | -
lys__Lp: lysine transport via diffusion | L-Lysine [extracellular] <=> L-Lysine [periplasm] | several | - | - | -
lys__Lt: ABC L-lysine transporter | ATP [cytosol] + H2O [cytosol] + L-Lysine [periplasm] => ADP [cytosol] + H [cytosol] + L-Lysine [cytosol] + Orthophosphate [cytosol] | several | - | - | -
cys__Lp: cysteine transport via diffusion | L-Cysteine [extracellular] <=> L-Cysteine [periplasm] | several | - | - | -
cys__Lt: ABC L-cysteine transporter | ATP [cytosol] + L-Cysteine [periplasm] + H2O [cytosol] => ADP [cytosol] + L-Cysteine [cytosol] + H [cytosol] + Orthophosphate [cytosol] | several | - | - | -
gln__Lp: glutamine transport via diffusion | L-Glutamine [extracellular] <=> L-Glutamine [periplasm] | several | - | - | -
gln__Lt: ABC L-glutamine transporter | ATP [cytosol] + L-Glutamine [periplasm] + H2O [cytosol] => ADP [cytosol] + L-Glutamine [cytosol] + H [cytosol] + Orthophosphate [cytosol] | several | - | - | -
leu__Lp: L-leucine transport via diffusion | L-Leucine [extracellular] <=> L-Leucine [periplasm] | several | - | - | -
leu__Lt: ABC L-leucine transporter | ATP [cytosol] + H2O [cytosol] + L-Leucine [periplasm] => ADP [cytosol] + H [cytosol] + L-Leucine [cytosol] + Orthophosphate [cytosol] | several | - | - | -
ile__Lp: L-isoleucine transport via diffusion | L-Isoleucine [extracellular] <=> L-Isoleucine [periplasm] | several | - | - | -
ile__Lt: ABC L-isoleucine transporter | ATP [cytosol] + H2O [cytosol] + L-Isoleucine [periplasm] => ADP [cytosol] + H [cytosol] + L-Isoleucine [cytosol] + Orthophosphate [cytosol] | several | - | - | -
val__Lp: L-valine transport via diffusion | L-Valine [extracellular] <=> L-Valine [periplasm] | several | - | - | -
val__Lt: ABC L-valine transporter | ATP [cytosol] + H2O [cytosol] + L-Valine [periplasm] => ADP [cytosol] + H [cytosol] + Orthophosphate [cytosol] + L-Valine [cytosol] | several | - | - | -
met__Lp: L-methionine transport via diffusion | L-Methionine [extracellular] <=> L-Methionine [periplasm] | several | - | - | -
met__Lt: ABC L-methionine transporter | ATP [cytosol] + H2O [cytosol] + L-Methionine [periplasm] => ADP [cytosol] + H [cytosol] + L-Methionine [cytosol] + Orthophosphate [cytosol] | several | - | - | -
alaalap: D-Alanyl-D-alanine transport via diffusion | D-Alanyl-D-alanine [extracellular] <=> D-Alanyl-D-alanine [periplasm] | several | - | - | -
alaalat: ABC D-Alanyl-D-alanine transporter | D-Alanyl-D-alanine [periplasm] + ATP [cytosol] + H2O [cytosol] => ADP [cytosol] + D-Alanyl-D-alanine [cytosol] + H [cytosol] + Orthophosphate [cytosol] | several | - | - | -
gthp: glutathione transport via diffusion | Glutathione [extracellular] <=> Glutathione [periplasm] | several | - | - | -
gtht: ABC glutathione (reduced) transporter | ATP [cytosol] + Glutathione [periplasm] + H2O [cytosol] => ADP [cytosol] + Glutathione [cytosol] + H [cytosol] + Orthophosphate [cytosol] | several | - | - | -
gthoxp: Glutathione disulfide transport via diffusion | Glutathionedisulfide [extracellular] <=> Glutathionedisulfide [periplasm] | several | - | - | -
gthoxt: ABC Glutathione disulfide (oxidized) transporter | ATP [cytosol] + Glutathionedisulfide [periplasm] + H2O [cytosol] => ADP [cytosol] + Glutathionedisulfide [cytosol] + H [cytosol] + Orthophosphate [cytosol] | several | - | - | -
adocblp: cobalamin transport via diffusion | Cobamidecoenzyme [extracellular] <=> Cobamidecoenzyme [periplasm] | several | - | - | -
adocblt: ABC cobalamin (Cobamide coenzyme) transporter | Cobamidecoenzyme [periplasm] + ATP [cytosol] + H2O [cytosol] => Cobamidecoenzyme [cytosol] + ADP [cytosol] + H [cytosol] + Orthophosphate [cytosol] | several | - | 127_3 or 141_10 or 104_5 or 112_85 or 127_2 or 83_48 or 120_11 or 144_3 or 38_10 or 8_23 or 109_25 or 153_16 or 132_57 or 50_2 or 127_105 or 112_189 or 73_97 | -
cu2p: Cu2+ transport via diffusion | Cu2+ [extracellular] <=> Cu2+ [periplasm] | several | - | - | -
cu2t: ABC Cu2+ transporter | ATP [cytosol] + Cu2+ [periplasm] + H2O [cytosol] => ADP [cytosol] + Cu2+ [cytosol] + H [cytosol] + Orthophosphate [cytosol] | several | - | 127_3 or 141_10 or 104_5 or 112_85 or 127_2 or 83_48 or 120_11 or 144_3 or 38_10 or 8_23 or 109_25 or 153_16 or 132_57 or 50_2 or 127_105 or 112_189 or 73_97 | -
zn2p: zinc transport via diffusion | Zinc [extracellular] <=> Zinc [periplasm] | several | - | - | -
zn2t: ABC zinc transporter | ATP [cytosol] + H2O [cytosol] + Zinc [periplasm] => ADP [cytosol] + H [cytosol] + Orthophosphate [cytosol] + Zinc [cytosol] | several | - | - | -
mn2p: Mn+2 transport via diffusion | Mn2 [extracellular] <=> Mn2 [periplasm] | several | - | - | -
mn2t: ABC Mn+2 transporter | ATP [cytosol] + H2O [cytosol] + Mn2 [periplasm] => ADP [cytosol] + H [cytosol] + Mn2 [cytosol] + Orthophosphate [cytosol] | several | - | - | -
fe2p: Fe+2 transport via diffusion | Fe2 [extracellular] <=> Fe2 [periplasm] | several | - | - | -
fe2t: ABC Fe+2 transporter | ATP [cytosol] + Fe2 [periplasm] + H2O [cytosol] => ADP [cytosol] + Fe2 [cytosol] + H [cytosol] + Orthophosphate [cytosol] | several | - | - | -
cobalt2p: Co2+ transport via diffusion | Co2 [extracellular] <=> Co2 [periplasm] | several | - | - | -
tsulp: thiosulfate transport via diffusion | Thiosulfate [extracellular] <=> thiosulfate [periplasm] | several | - | - | -
tsult: ABC thiosulfate transporter | ATP [cytosol] + H2O [cytosol] + thiosulfate [periplasm] => ADP [cytosol] + H [cytosol] + Orthophosphate [cytosol] + Thiosulfate [cytosol] | several | - | - | -
so4p: sulfate transport via diffusion | sulfate [extracellular] <=> sulfate [periplasm] | several | - | - | -
so4t: Sodium/Sulfate symporter | Sodium [periplasm] + sulfate [periplasm] <=> Sodium [cytosol] + Sulfate [cytosol] | several | - | - | -
mobdp: molybdate transport via diffusion | Molybdate [extracellular] <=> Molybdate [periplasm] | several | - | - | -
mobdt: ABC molybdate transporter | ATP [cytosol] + H2O [cytosol] + Molybdate [periplasm] <=> ADP [cytosol] + H [cytosol] + Molybdate [cytosol] + Orthophosphate [cytosol] | several | - | - | -
thmp: thiamine transport via diffusion | thiamine [extracellular] <=> thiamine [periplasm] | several | - | - | -
thmt: thiamine ABC transporter | ATP [cytosol] + H2O [cytosol] + thiamine [periplasm] => ADP [cytosol] + H [cytosol] + Orthophosphate [cytosol] + Thiamine [cytosol] | several | - | - | -
ptrcp: putrescine transport via diffusion | putrescine [extracellular] <=> putrescine [periplasm] | several | - | - | -
ptrct: ABC putrescine transporter | ATP [cytosol] + H2O [cytosol] + putrescine [periplasm] => ADP [cytosol] + H [cytosol] + Orthophosphate [cytosol] + Putrescine [cytosol] | several | - | - | -
spmdp: spermidine transport via diffusion | spermidine [extracellular] <=> spermidine [periplasm] | several | - | - | -
spmdt: ABC spermidine transporter | ATP [cytosol] + H2O [cytosol] + spermidine [periplasm] => ADP [cytosol] + H [cytosol] + Orthophosphate [cytosol] + Spermidine [cytosol] | several | - | - | -
glybp: glycine betaine transport via diffusion | betaine [extracellular] <=> betaine [periplasm] | several | - | - | -
glybt: ABC glycine betaine transporter | ATP [cytosol] + betaine [periplasm] + H2O [cytosol] => ADP [cytosol] + Betaine [cytosol] + H [cytosol] + Orthophosphate [cytosol] | several | - | - | -
pro__Lp: proline transport via diffusion | L-proline [extracellular] <=> L-proline [periplasm] | several | - | - | -
pro__Lt: ABC L-proline transporter | ATP [cytosol] + H2O [cytosol] + L-proline [periplasm] => ADP [cytosol] + H [cytosol] + Orthophosphate [cytosol] + L-Proline [cytosol] | several | - | - | -
cholp: choline transport via diffusion | choline [extracellular] <=> choline [periplasm] | several | - | - | -
cholt: ABC choline transporter | ATP [cytosol] + choline [periplasm] + H2O [cytosol] => ADP [cytosol] + Choline [cytosol] + H [cytosol] + Orthophosphate [cytosol] | several | - | - | -
sbt__Dp: sorbitol transport via diffusion | D-Sorbitol [extracellular] <=> D-Sorbitol [periplasm] | several | - | - | -
sbt__Dt: ABC sorbitol transporter | ATP [cytosol] + H2O [cytosol] + D-Sorbitol [periplasm] => ADP [cytosol] + H [cytosol] + Orthophosphate [cytosol] + D-Sorbitol [cytosol] | several | - | - | -
mnlp: Mannitol transport via diffusion | Mannitol [extracellular] <=> Mannitol [periplasm] | several | - | - | -
mnlt: ABC Mannitol transporter | ATP [cytosol] + H2O [cytosol] + Mannitol [periplasm] => ADP [cytosol] + H [cytosol] + Mannitol [cytosol] + Orthophosphate [cytosol] | several | - | - | -
glycp: glycerol transport via diffusion | Glycerol [extracellular] <=> Glycerol [periplasm] | several | - | - | -
glyct: ABC glycerol transporter | ATP [cytosol] + Glycerol [periplasm] + H2O [cytosol] => ADP [cytosol] + Glycerol [cytosol] + H [cytosol] + Orthophosphate [cytosol] | several | - | - | -
rib__Dp: D-ribose transport via diffusion | D-Ribose [extracellular] <=> D-Ribose [periplasm] | several | - | - | -
rib__Dt: ABC ribose transporter | ATP [cytosol] + H2O [cytosol] + D-Ribose [periplasm] => ADP [cytosol] + H [cytosol] + Orthophosphate [cytosol] + D-Ribose [cytosol] | several | - | 14_3 or 141_10 or 112_96 or 112_97 or 98_3 or 133_77 or 79_1 or 98_4 or 133_2 or 111_165 or 80_40 or 71_49 or 112_16 or 120_27 or 106_2 or 40_9 or 144_3 or 131_69 or 130_11 or 66_24 or 152_24 or 69_18 or 112_130 or 109_84 or 111_7 or 112_74 or 84_29 or 120_11 or 113_46 or 114_15 or 115_61 or 111_185 or 17_2 or 83_54 or 115_62 or 111_29 or 130_21 or 107_34 or 128_108 or 107_35 or 51_1 or 111_25 or 51_2 or 71_68 or 112_142 or 126_2 or 83_48 or 81_6 or 122_3 or 127_143 or 44_35 or 132_57 or 153_16 or 126_69 or 112_152 or 112_151 or 129_52 or 73_97 or 113_20 or 111_129 or 111_124 or 69_55 or 82_20 or 69_54 or 67_27 or 8_15 or 110_39 or 50_2 or 109_38 or 113_29 or 127_3 or 99_11 or 104_5 or 127_2 or 111_139 or 69_69 or 16_13 or 65_13 or 8_23 or 130_58 or 16_12 or 127_92 or 15_2 or 80_28 or 83_19 or 69_72 or 79_37 or 74_25 or 74_26 or 118_17 or 114_51 or 99_4 or 38_10 or 112_107 or 65_29 or 137_17 or 112_189 or 113_76 or 115_11 or 112_21 or 115_16 or 111_56 or 8_6 or 83_9 or 120_6 or 17_48 or 109_25 or 65_37 or 126_26 or 126_27 or 65_38 or 112_110 or 109_21 or 127_105 or 112_29 | -
xyl__Dp: D-xylose transport via diffusion | D-Xylose [extracellular] <=> D-Xylose [periplasm] | several | - | - | -
xyl__Dt: ABC xylose transporter | ATP [cytosol] + H2O [cytosol] + D-Xylose [periplasm] => ADP [cytosol] + H [cytosol] + Orthophosphate [cytosol] + D-Xylose [cytosol] | several | - | - | -
f1pp: D-fructose transport via diffusion | D-Fructose [extracellular] <=> D-Fructose [periplasm] | several | - | - | -
f1pt: Fructose transport via PEP:Pyr PTS | D-Fructose [periplasm] + Phosphoenolpyruvate [cytosol] <=> D-Fructose1-phosphate [cytosol] + Pyruvate [cytosol] | several | - | - | -
pyrt: Pyruvate transport via Na+ symport | 2 Sodium [periplasm] + Pyruvate [periplasm] <=> 2 Sodium [cytosol] + Pyruvate [cytosol] | several | - | - | -
RXN0918: ABC fructose transporter | ATP [cytosol] + D-Fructose [periplasm] + H2O [cytosol] => ADP [cytosol] + D-Fructose [cytosol] + H [cytosol] + Orthophosphate [cytosol] | several | - | - | -
pip: phosphate transport via diffusion | Orthophosphate [extracellular] <=> Orthophosphate [periplasm] | several | - | - | -
glu__Lp: L-glutamate transport via diffusion | L-Glutamate [extracellular] <=> L-Glutamate [periplasm] | several | - | - | -
glu__Lt: ABC L-glutamate transporter | ATP [cytosol] + L-Glutamate [periplasm] + H2O [cytosol] => ADP [cytosol] + L-Glutamate [cytosol] + H [cytosol] + Orthophosphate [cytosol] | several | - | - | -
asn__Lp: L-asparagine transport via diffusion | L-Asparagine [extracellular] <=> L-Asparagine [periplasm] | several | - | - | -
asn__Lt: ABC L-asparagine transporter | L-Asparagine [periplasm] + ATP [cytosol] + H2O [cytosol] => ADP [cytosol] + L-Asparagine [cytosol] + H [cytosol] + Orthophosphate [cytosol] | several | - | - | -
h2op: H2O transport via diffusion | H2O [extracellular] <=> H2O [periplasm] | several | - | - | -
nh4p: Ammonia transport via diffusion | NH3 [extracellular] <=> NH3 [periplasm] | several | - | - | -
na1p: Sodium transport via diffusion | Sodium [extracellular] <=> Sodium [periplasm] | several | - | - | -
co2p: CO2 transport via diffusion | CO2 [extracellular] <=> CO2 [periplasm] | several | - | - | -
o2p: O2 transport via diffusion | Oxygen [extracellular] <=> Oxygen [periplasm] | several | - | - | -
succp: Succinate transport via diffusion | Succinate [extracellular] <=> Succinate [periplasm] | several | - | - | -
succt: Succinate transport via Na+ symport | 2 Sodium [periplasm] + Succinate [periplasm] => 2 Sodium [cytosol] + Succinate [cytosol] | several | - | - | -
mal__Lp: Malate transport via diffusion | (S)-Malate [extracellular] <=> (S)-Malate [periplasm] | several | - | - | -
mal__Lt: (S)-Malate transport via Na+ symport | (S)-Malate [periplasm] + 2 Sodium [periplasm] <=> (S)-Malate [cytosol] + 2 Sodium [cytosol] | several | - | - | -
fump: Fumarate transport via diffusion | Fumarate [extracellular] <=> Fumarate [periplasm] | several | - | - | -
fumt: Fumarate transport via Na+ symport | Fumarate [periplasm] + 2 Sodium [periplasm] <=> Fumarate [cytosol] + 2 Sodium [cytosol] | several | - | - | -
pyrp: Pyruvate transport via diffusion | Pyruvate [extracellular] <=> Pyruvate [periplasm] | several | - | - | -
2obutp: 2-Oxobutanoate transport via diffusion | 2-Oxobutanoate [extracellular] <=> 2-Oxobutanoate [periplasm] | several | - | - | -
2obutt: 2-Oxobutanoate transport via Na+ symport | 2-Oxobutanoate [periplasm] + 2 Sodium [periplasm] => 2-Oxobutanoate [cytosol] + 2 Sodium [cytosol] | several | - | - | -
n_2oxptnp: 2-Oxopentanoic acid transport via diffusion | 2-Oxopentanoicacid [extracellular] <=> 2-Oxopentanoicacid [periplasm] | several | - | - | -
n_2oxptnt: 2-Oxopentanoic acid transport via Na+ symport | 2-Oxopentanoicacid [periplasm] + 2 Sodium [periplasm] <=> 2-Oxopentanoicacid [cytosol] + 2 Sodium [cytosol] | several | - | - | -
3umpp: 3'-UMP transport via diffusion | 3'-UMP [extracellular] <=> 3'-UMP [periplasm] | several | - | - | -
3umpt: 3'-UMP transport via proton symport | 3'-UMP [periplasm] + H [periplasm] <=> 3'-UMP [cytosol] + H [cytosol] | several | - | - | -
3gmpp: 3'-GMP transport via diffusion | 3'-GMP [extracellular] <=> 3'-GMP [periplasm] | several | - | - | -
3gmpt: 3'-GMP transport via proton symport | 3'-GMP [periplasm] + H [periplasm] <=> 3'-GMP [cytosol] + H [cytosol] | several | - | - | -
3cmpp: 3'-CMP transport via diffusion | 3'-CMP [extracellular] <=> 3'-CMP [periplasm] | several | - | - | -
3cmpt: 3'-CMP transport via proton symport | 3'-CMP [periplasm] + H [periplasm] <=> 3'-CMP [cytosol] + H [cytosol] | several | - | - | -
ala__Dp: D-Alanine transport via diffusion | D-Alanine [extracellular] <=> D-Alanine [periplasm] | several | - | - | -
ala__Dt: ABC D-Alanine transporter | D-Alanine [periplasm] + ATP [cytosol] + H2O [cytosol] => ADP [cytosol] + D-Alanine [cytosol] + H [cytosol] + Orthophosphate [cytosol] | several | - | - | -
ala__Lp: L-Alanine transport via diffusion | L-Alanine [extracellular] <=> L-Alanine [periplasm] | several | - | - | -
ala__Lt: ABC L-Alanine transporter | L-Alanine [periplasm] + ATP [cytosol] + H2O [cytosol] => ADP [cytosol] + L-Alanine [cytosol] + H [cytosol] + Orthophosphate [cytosol] | several | - | - | -
glyp: L-Glycine transport via diffusion | Glycine [extracellular] <=> Glycine [periplasm] | several | - | - | -
glyt: ABC L-Glycine transporter | ATP [cytosol] + Glycine [periplasm] + H2O [cytosol] => ADP [cytosol] + Glycine [cytosol] + H [cytosol] + Orthophosphate [cytosol] | several | - | - | -
man6pp: Mannose transport via diffusion | D-Mannose [extracellular] <=> D-Mannose [periplasm] | several | - | - | -
man6pt: mannose transport via PEP:Pyr PTS | D-Mannose [periplasm] + Phosphoenolpyruvate [cytosol] => D-Mannose6-phosphate [cytosol] + Pyruvate [cytosol] | several | - | - | -
n_man6pt2: D-Mannose 6-phosphate transport via proton symport | H [periplasm] + D-Mannose 6-phosphate [periplasm] <=> H [cytosol] + D-Mannose6-phosphate [cytosol] | several | - | - | -
ni2p: Nickel transport via diffusion | Nickel [extracellular] <=> Nickel [periplasm] | several | - | - | -
ni2t: ABC Nickel transporter | ATP [cytosol] + H2O [cytosol] + Nickel [periplasm] => ADP [cytosol] + H [cytosol] + Nickel [cytosol] + Orthophosphate [cytosol] | several | - | - | -
glc__Dp: Glucose transport via diffusion | D-Glucose [extracellular] <=> D-Glucose [periplasm] | several | - | - | -
glc__Dt: ABC Glucose transporter | ATP [cytosol] + D-Glucose [periplasm] + H2O [cytosol] => ADP [cytosol] + D-Glucose [cytosol] + H [cytosol] + Orthophosphate [cytosol] | several | - | - | -
acp: Acetate transport via diffusion | Acetate [extracellular] <=> Acetate [periplasm] | several | - | - | -
act: Acetate via Na+ symport | Acetate [periplasm] + Sodium [periplasm] => Acetate [cytosol] + Sodium [cytosol] | several | - | - | -
phe__Lp: L-phenylalanine transport via diffusion | L-Phenylalanine [extracellular] <=> L-Phenylalanine [periplasm] | several | - | - | -
phe__Lt: ABC L-phenylalanine transporter | ATP [cytosol] + H2O [cytosol] + L-Phenylalanine [periplasm] => ADP [cytosol] + H [cytosol] + L-Phenylalanine [cytosol] + Orthophosphate [cytosol] | several | - | - | -
trp__Lp: L-Tryptophan transport via diffusion | L-Tryptophan [extracellular] <=> L-Tryptophan [periplasm] | several | - | - | -
trp__Lt: ABC L-Tryptophan transporter | ATP [cytosol] + H2O [cytosol] + L-Tryptophan [periplasm] => ADP [cytosol] + H [cytosol] + Orthophosphate [cytosol] + L-Tryptophan [cytosol] | several | - | - | -
ser__Lp: L-Serine transport via diffusion | L-Serine [extracellular] <=> L-Serine [periplasm] | several | - | - | -
ser__Lt: ABC L-Serine transporter | ATP [cytosol] + H2O [cytosol] + L-Serine [periplasm] => ADP [cytosol] + H [cytosol] + Orthophosphate [cytosol] + L-Serine [cytosol] | several | - | - | -
glxp: Glyoxylate transport via diffusion | Glyoxylate [extracellular] <=> Glyoxylate [periplasm] | several | - | - | -
glxt: Glyoxylate via Na+ symport | Glyoxylate [periplasm] + Sodium [periplasm] => Glyoxylate [cytosol] + Sodium [cytosol] | several | - | - | -
forp: Formate transport via diffusion | Formate [extracellular] <=> Formate [periplasm] | several | - | - | -
fort: Formate via proton symport | Formate [periplasm] + H [periplasm] <=> Formate [cytosol] + H [cytosol] | several | - | - | -
faldp: Formaldehyde transport via diffusion | Formaldehyde [extracellular] <=> Formaldehyde [periplasm] | several | - | - | -
faldt: Formaldehyde via diffusion | Formaldehyde [periplasm] <=> Formaldehyde [cytosol] | several | - | - | -
ureap: Urea transport via diffusion | Urea [extracellular] <=> Urea [periplasm] | several | - | - | -
ureat: Urea via diffusion | Urea [periplasm] <=> Urea [cytosol] | several | - | - | -
ala_Bp: Beta-Alanine transport via diffusion | beta-Alanine [extracellular] <=> beta-Alanine [periplasm] | several | - | - | -
ala_Bt: Beta-Alanine via proton symport | beta-Alanine [periplasm] + H [periplasm] => beta-Alanine [cytosol] + H [cytosol] | several | - | - | -
urap: Uracil transport via diffusion | Uracil [extracellular] <=> Uracil [periplasm] | several | - | - | -
urat: Uracil via Na+ symport | Sodium [periplasm] + Uracil [periplasm] => Sodium [cytosol] + Uracil [cytosol] | several | - | - | -
csnp: Cytosine transport via diffusion | Cytosine [extracellular] <=> Cytosine [periplasm] | several | - | - | -
csnt: Cytosine via Na+ symport | Cytosine [periplasm] + Sodium [periplasm] => Cytosine [cytosol] + Sodium [cytosol] | several | - | - | -
bzp: Benzoate transport via diffusion | Benzoate [extracellular] <=> Benzoate [periplasm] | several | - | - | -
bzt: Benzoate via proton symport | Benzoate [periplasm] + H [periplasm] => Benzoate [cytosol] + H [cytosol] | several | - | - | -
lac__Dp: (R)-Lactate transport via diffusion | (R)-Lactate [extracellular] <=> (R)-Lactate [periplasm] | several | - | - | -
lac__Dt: (R)-Lactate via proton symport | H [periplasm] + (R)-Lactate [periplasm] => H [cytosol] + (R)-Lactate [cytosol] | several | - | - | -
lac__Lp: (S)-Lactate transport via diffusion | (S)-Lactate [extracellular] <=> (S)-Lactate [periplasm] | several | - | - | -
lac__Lt: (S)-Lactate via proton symport | H [periplasm] + (S)-Lactate [periplasm] => H [cytosol] + (S)-Lactate [cytosol] | several | - | - | -
mal__Dp: (R)-Malate transport via diffusion | (R)-Malate [extracellular] <=> (R)-Malate [periplasm] | several | - | - | -
mal__Dt: (R)-Malate transport via Na+ symport | (R)-Malate [periplasm] + 2 Sodium [periplasm] <=> (R)-Malate [cytosol] + 2 Sodium [cytosol] | several | - | - | -
mg2p: Magnesium transport via diffusion | Magnesium [extracellular] <=> Magnesium [periplasm] | several | - | - | -
mg2t: Magnesium transporter | Magnesium [periplasm] => Magnesium [cytosol] | several | - | - | -
RXN1163: D-Glucuronate via proton symport | H [periplasm] + D-Glucuronate [periplasm] <=> D-Glucuronate [cytosol] + H [cytosol] | several | - | - | -
kp: Potassium transport via diffusion | Potassium [extracellular] <=> Potassium [periplasm] | several | - | - | -
kt: ABC Potassium transporter | ATP [cytosol] + H2O [cytosol] + Potassium [periplasm] => ADP [cytosol] + H [cytosol] + Potassium [cytosol] + Orthophosphate [cytosol] | several | - | - | -
adep: Adenine transport via diffusion | Adenine [extracellular] <=> Adenine [periplasm] | several | - | - | -
adet: Adenine via Na+ symport | Adenine [periplasm] + Sodium [periplasm] => Adenine [cytosol] + Sodium [cytosol] | several | - | - | -
thymp: Thymine transport via diffusion | Thymine [extracellular] <=> Thymine [periplasm] | several | - | - | -
thymt: Thymine via Na+ symport | Sodium [periplasm] + Thymine [periplasm] => Sodium [cytosol] + Thymine [cytosol] | several | - | - | -
guap: Guanine transport via diffusion | Guanine [extracellular] <=> Guanine [periplasm] | several | - | - | -
guat: Guanine via Na+ symport | Guanine [periplasm] + Sodium [periplasm] => Guanine [cytosol] + Sodium [cytosol] | several | - | - | -
ribflvp: Riboflavin transport via diffusion | Riboflavin [extracellular] <=> Riboflavin [periplasm] | several | - | - | -
ribflvt: Riboflavin via Na+ symport | Sodium [periplasm] + Riboflavin [periplasm] => Sodium [cytosol] + Riboflavin [cytosol] | several | - | - | -
hxanp: Hypoxanthine transport via diffusion | Hypoxanthine [extracellular] <=> Hypoxanthine [periplasm] | several | - | - | -
hxant: Hypoxanthine via Na+ symport | Hypoxanthine [periplasm] + Sodium [periplasm] => Hypoxanthine [cytosol] + Sodium [cytosol] | several | - | - | -
xanp: Xanthine transport via diffusion | Xanthine [extracellular] <=> Xanthine [periplasm] | several | - | - | -
xant: Xanthine via Na+ symport | Sodium [periplasm] + Xanthine [periplasm] => Sodium [cytosol] + Xanthine [cytosol] | several | - | - | -
56durap: 5,6-Dihydrouracil transport via diffusion | 5,6-Dihydrouracil [extracellular] <=> 5,6-Dihydrouracil [periplasm] | several | - | - | -
56durat: 5,6-Dihydrouracil via Na+ symport | 5,6-Dihydrouracil [periplasm] + Sodium [periplasm] => 5,6-Dihydrouracil [cytosol] + Sodium [cytosol] | several | - | - | -
cbip: Cobinamide transport via diffusion | Cobinamide [extracellular] <=> Cobinamide [periplasm] | several | - | - | -
cbit: ABC Cobinamide transporter | ATP [cytosol] + Cobinamide [periplasm] + H2O [cytosol] => ADP [cytosol] + Cobinamide [cytosol] + H [cytosol] + Orthophosphate [cytosol] | several | - | - | -
taurp: Taurine transport via diffusion | Taurine [extracellular] <=> Taurine [periplasm] | several | - | - | -
taurt: Taurine ABC transporter | ATP [cytosol] + H2O [cytosol] + Taurine [periplasm] => ADP [cytosol] + H [cytosol] + Orthophosphate [cytosol] + Taurine [cytosol] | several | - | 14_3 or 141_10 or 112_96 or 112_97 or 98_3 or 98_4 or 133_2 or 80_40 or 71_49 or 71_1 or 112_16 or 120_27 or 106_2 or 40_9 or 144_3 or 131_69 or 130_11 or 66_24 or 69_18 or 112_130 or 109_84 or 112_74 or 84_29 or 120_11 or 114_15 or 113_46 or 111_185 or 17_2 or 83_54 or 115_62 or 130_21 or 107_34 or 107_35 or 128_108 or 111_25 or 51_1 or 51_2 or 71_68 or 112_142 or 126_2 or 113_106 or 83_48 or 81_6 or 122_3 or 127_143 or 44_35 or 153_16 or 132_57 or 112_152 or 129_52 or 73_97 or 113_20 or 111_129 or 111_124 or 82_20 or 67_27 or 8_15 or 110_39 or 50_2 or 113_29 or 99_11 or 127_2 or 111_139 or 69_69 or 65_13 or 130_58 or 73_37 or 127_92 or 15_2 or 83_19 or 80_28 or 69_72 or 79_37 or 74_25 or 118_17 or 114_51 or 112_107 or 65_29 or 137_17 or 79_41 or 112_189 or 113_76 or 115_11 or 112_21 or 111_56 or 8_6 or 83_9 or 120_6 or 17_48 or 109_25 or 65_37 or 111_57 or 126_27 or 65_38 or 112_110 or 109_21 or 127_105 or 112_29 | -
glyc__Rp: D-Glycerate transport via diffusion | D-Glycerate [extracellular] <=> D-Glycerate [periplasm] | several | - | - | -
glyc__Rt: D-Glycerate via proton symport | D-Glycerate [periplasm] + H [periplasm] => D-Glycerate [cytosol] + H [cytosol] | several | - | - | -
etohp: Ethanol transport via diffusion | Ethanol [extracellular] <=> Ethanol [periplasm] | several | - | - | -
etoht: Ethanol via proton symport | Ethanol [periplasm] + H [periplasm] => Ethanol [cytosol] + H [cytosol] | several | - | - | -
h2p: Hydrogen transport via diffusion | Hydrogen [extracellular] <=> Hydrogen [periplasm] | several | - | - | -
h2t: Hydrogen via diffusion | Hydrogen [periplasm] <=> Hydrogen [cytosol] | several | - | - | -
phe_p: D-phenylalanine transport via diffusion | D-Phenylalanine [extracellular] <=> D-Phenylalanine [periplasm] | several | - | - | -
phe_t: ABC D-phenylalanine transporter | ATP [cytosol] + H2O [cytosol] + D-Phenylalanine [periplasm] => ADP [cytosol] + H [cytosol] + D-Phenylalanine [cytosol] + Orthophosphate [cytosol] | several | - | - | -
no2p: Nitrite transport via diffusion | Nitrite [extracellular] <=> Nitrite [periplasm] | several | - | - | -
no2t: Nitrite via proton symport | H [periplasm] + Nitrite [periplasm] <=> H [cytosol] + Nitrite [cytosol] | several | - | - | -
no3p: Nitrate  transport via diffusion | Nitrate [extracellular] <=> Nitrate [periplasm] | several | - | - | -
no3t: ABC Nitrate transporter | ATP [cytosol] + H2O [cytosol] + Nitrate [periplasm] <=> ADP [cytosol] + H [cytosol] + Nitrate [cytosol] + Orthophosphate [cytosol] | several | - | - | -
n2p: Nitrogen transport via diffusion | Nitrogen [extracellular] <=> Nitrogen [periplasm] | several | - | - | -
n2t: Nitrogen via diffusion | Nitrogen [periplasm] <=> Nitrogen [cytosol] | several | - | - | -
ppap: Propanoate  transport via diffusion | Propanoate [extracellular] <=> Propanoate [periplasm] | several | - | - | -
ppat: Propanoate  via proton symport | H [periplasm] + Propanoate [periplasm] => H [cytosol] + Propanoate [cytosol] | several | - | - | -
abt__Dp: D-Arabitol transport via diffusion | D-Arabitol [extracellular] <=> D-Arabitol [periplasm] | several | - | - | -
abt__Dt: ABC D-Arabitol transporter | D-Arabitol [periplasm] + ATP [cytosol] + H2O [cytosol] => D-Arabitol [cytosol] + ADP [cytosol] + H [cytosol] + Orthophosphate [cytosol] | several | - | - | -
Lcystp: L-Cysteate transport via diffusion | L-Cysteate [extracellular] <=> L-Cysteate [periplasm] | several | - | - | -
Lcystt: ABC L-Cysteate transporter | L-Cysteate [periplasm] + ATP [cytosol] + H2O [cytosol] => L-Cysteate [cytosol] + ADP [cytosol] + H [cytosol] + Orthophosphate [cytosol] | several | - | - | -
asp__Dp: D-Aspartate transport via diffusion | D-Aspartate [extracellular] <=> D-Aspartate [periplasm] | several | - | - | -
asp__Dt: ABC D-Aspartate transporter | D-Aspartate [periplasm] + ATP [cytosol] + H2O [cytosol] => ADP [cytosol] + D-Aspartate [cytosol] + H [cytosol] + Orthophosphate [cytosol] | several | - | - | -
23campp: 2',3'-Cyclic AMP  transport via diffusion | 2',3'-CyclicAMP [extracellular] <=> 2',3'-CyclicAMP [periplasm] | several | - | - | -
23campt: 2',3'-Cyclic AMP  via proton symport | 2',3'-CyclicAMP [periplasm] + H [periplasm] <=> 2',3'-CyclicAMP [cytosol] + H [cytosol] | several | - | - | -
23cumpp: 2',3'-Cyclic UMP  transport via diffusion | 2',3'-CyclicUMP [extracellular] <=> 2',3'-CyclicUMP [periplasm] | several | - | - | -
23cumpt: 2',3'-Cyclic UMP  via proton symport | 2',3'-CyclicUMP [periplasm] + H [periplasm] <=> 2',3'-CyclicUMP [cytosol] + H [cytosol] | several | - | - | -
23cgmpp: 2',3'-Cyclic GMP  transport via diffusion | 2',3'-CyclicGMP [extracellular] <=> 2',3'-CyclicGMP [periplasm] | several | - | - | -
23cgmpt: 2',3'-Cyclic GMP  via proton symport | 2',3'-CyclicGMP [periplasm] + H [periplasm] <=> 2',3'-CyclicGMP [cytosol] + H [cytosol] | several | - | - | -
cholpp: Choline phosphate transport via diffusion | Cholinephosphate [extracellular] <=> Cholinephosphate [periplasm] | several | - | - | -
cholpt: ABC Choline phosphate transporter | ATP [cytosol] + Cholinephosphate [periplasm] + H2O [cytosol] => ADP [cytosol] + Cholinephosphate [cytosol] + H [cytosol] + Orthophosphate [cytosol] | several | - | - | -
rbtp: Ribitol transport via diffusion | Ribitol [extracellular] <=> Ribitol [periplasm] | several | - | - | -
rbtt: ABC Ribitol transporter | ATP [cytosol] + H2O [cytosol] + Ribitol [periplasm] => ADP [cytosol] + H [cytosol] + Orthophosphate [cytosol] + Ribitol [cytosol] | several | - | - | -
glycltp: Glycolate  transport via diffusion | Glycolate [extracellular] <=> Glycolate [periplasm] | several | - | - | -
glycltt: Glycolate via Na+ symport | Glycolate [periplasm] + Sodium [periplasm] => Glycolate [cytosol] + Sodium [cytosol] | several | - | - | -
akgp: 2-Oxoglutarate  transport via diffusion | 2-Oxoglutarate [extracellular] <=> 2-Oxoglutarate [periplasm] | several | - | - | -
akgt: 2-Oxoglutarate  via proton symport | 2-Oxoglutarate [periplasm] + H [periplasm] => 2-Oxoglutarate [cytosol] + H [cytosol] | several | - | - | -
4h2ogltp: 4-Hydroxy-2-oxoglutarate  transport via diffusion | 4-Hydroxy-2-oxoglutarate [extracellular] <=> 4-Hydroxy-2-oxoglutarate [periplasm] | several | - | - | -
4h2ogltt: 4-Hydroxy-2-oxoglutarate  via proton symport | 4-Hydroxy-2-oxoglutarate [periplasm] + H [periplasm] => 4-Hydroxy-2-oxoglutarate [cytosol] + H [cytosol] | several | - | - | -
altrnp: D-Altronate  transport via diffusion | D-Altronate [extracellular] <=> D-Altronate [periplasm] | several | - | - | -
altrnt: D-Altronate  via proton symport | D-Altronate [periplasm] + H [periplasm] <=> D-Altronate [cytosol] + H [cytosol] | several | - | - | -
cglyp: Cys-Gly transport via diffusion | Cys-Gly [extracellular] <=> Cys-Gly [periplasm] | several | - | - | -
cglyt: ABC Cys-Gly transporter | ATP [cytosol] + Cys-Gly [periplasm] + H2O [cytosol] => ADP [cytosol] + Cys-Gly [cytosol] + H [cytosol] + Orthophosphate [cytosol] | several | - | - | -
bglyp: Hippurate  transport via diffusion | Hippurate [extracellular] <=> Hippurate [periplasm] | several | - | - | -
bglyt: Hippurate  via proton symport | Hippurate [periplasm] + H [periplasm] <=> Hippurate [cytosol] + H [cytosol] | several | - | - | -
chtbsp: Chitobiose  transport via diffusion | Chitobiose [extracellular] <=> Chitobiose [periplasm] | several | - | - | -
chtbst: Chitobiose  via proton symport | Chitobiose [periplasm] + H [periplasm] <=> Chitobiose [cytosol] + H [cytosol] | several | - | - | -
applpp: D-1-Aminopropan-2-ol O-phosphate  transport via diffusion | D-1-Aminopropan-2-olO-phosphate [extracellular] <=> D-1-Aminopropan-2-olO-phosphate [periplasm] | several | - | - | -
applpt: D-1-Aminopropan-2-ol O-phosphate  via proton symport | D-1-Aminopropan-2-olO-phosphate [periplasm] + H [periplasm] <=> D-1-Aminopropan-2-olO-phosphate [cytosol] + H [cytosol] | several | - | - | -